Escherichia_albertii_Metacyc (JunGeng/Microbiota-D3): CMP-8-amino-3,8-dideoxy-D-manno-octulosonate biosynthesis
Organism: Escherichia albertii
3 reactions and 4 genes.

- D-arabinofuranose 5-phosphate + phosphoenolpyruvate + H2O => 3-deoxy-D-manno-octulosonate 8-phosphate + phosphate in the system. 3-deoxy-D-manno-octulosonate 8-phosphate synthase;3-deoxy-8-phosphooctulonate synthase (EC 2.5.1.55), encoded by kdsA [WP_000811072.1].
- 3-deoxy-D-manno-octulosonate 8-phosphate + H2O => 3-deoxy-alpha-D-manno-2-octulosonate + phosphate in the system. 3-deoxy-D-manno-octulosonate 8-phosphate phosphatase (EC 3.1.3.45), encoded by kdsC [WP_000029999.1].
- aldehydo-D-arabinose 5-phosphate <=> D-ribulose 5-phosphate in the system. arabinose-5-phosphate isomerase;D-arabinose 5-phosphate isomerase (EC 5.3.1.13), encoded by WP_001287435.1 or WP_044708690.1.